SRR9222181.asm1 (Gibbons-Lab/2021_microbiome_course_data): Sterol Biosynthesis
Organism: an organism or community that the file does not name
4 reactions and 1 gene.
The model file names no subsystems; reactions are grouped by the subsystem or pathway that their identifiers have in BiGG, VMH, KEGG or MetaCyc, so a group may be only a fragment of its pathway.

- CoA + R Mevalonate + 2 NADP+ <-> 2 H+ + Hydroxymethylglutaryl CoA + 2 NADPH in the cytosol. Hydroxymethylglutaryl CoA reductase (EC 1.1.1.34), no gene assigned. MetaNetX MNXR100659.
- ATP + R Mevalonate -> R 5 Phosphomevalonate + ADP + H+ in the cytosol. Mevalonate kinase  atp (EC 2.7.1.36), encoded by k141_325_11. Rhea 17065, 17066; KEGG R02245; MetaNetX MNXR101495.
- R 5 Phosphomevalonate + ATP -> R 5 Diphosphomevalonate + ADP in the cytosol. Phosphomevalonate kinase (EC 2.7.4.2), no gene assigned. Rhea 16341, 16342; KEGG R03245; MetaNetX MNXR103043.
- R 5 Diphosphomevalonate + ATP -> ADP + CO2 + Isopentenyl diphosphate + Phosphate in the cytosol. Diphosphomevalonate decarboxylase (EC 4.1.1.33), no gene assigned. Rhea 23732, 23733; KEGG R01121; MetaNetX MNXR97776.